# Phosphatidylcholine Biosynthesis PC(22:0/22:1(13Z)) (SMP0063894, PW064902)

Organism: Arabidopsis thaliana
Category: Metabolite Pathway / Metabolic

## Description
Phosphatidylcholines (PC) are a class of phospholipids that incorporate a phosphocholine headgroup into a diacylglycerol backbone. They are the most abundant phospholipid in eukaryotic cell membranes and has both structural and signalling roles. In eukaryotes, there exist two phosphatidylcholine biosynthesis pathways: the Kennedy pathway and the methylation pathway. The Kennedy pathway begins with the direct phosphorylation of free choline into phosphocholine followed by conversion into CDP-choline and subsequently phosphatidylcholine. It is the major synthesis route in animals. The methylation pathway involves the 3 successive methylations of phosphoethanolamine to form phosphocholine which is then funnelled into the Kennedy pathway to make phosphatidylcholine. In plants, phosphatidylcholine biosynthesis is implemented using a mix between the two pathways. An alternative of the methylation pathway uses phosphatidylethanolamine as a starting compound, but no enzyme has been found in Arabidopsis to catalyze the first methylation to form phosphatidyl-N-methylethanolamine. Many enzymes involved in this pathway are localized to the cell membrane but are not drawn as such for clarity. Instead, they are indicated with a dark green colour and appear to be free floating in the cytosol. The first reaction of the Kennedy pathway involves the membrane-localized enzyme choline/ethanolamine kinase catalyzing the conversion of choline into phosphocholine. Second, choline-phosphate cytidylyltransferase catalyzes the conversion of phosphocholine to CDP-choline. Last, choline/ethanolaminephosphotransferase, localized to the cell membrane, catalyzes phosphatidylcholine biosynthesis from CDP-choline. It requires either magnesium or manganese ions as cofactors. Note that phosphatidylcholine can be converted to either phosphocholine by a non-specific phospholipase or converted to choline by phospholipase D. Phosphocholine can also be converted to choline via phosphoethanolamine/phosphocholine phosphatase. The methylation pathway begins with serine decarboxylase catalyzing the biosynthesis of ethanolamine from serine. It requires pyridoxal 5'-phosphate as a cofactor. Next, choline/ethanolamine kinase, localized to the cell membrane, catalyzes the conversion of ethanolamine to phosphoethanolamine. Phosphoethanolamine N-methyltransferase (PEAMT), located in the cytosol, then catalyzes three sequential N-methylation steps to convert phosphoethanolamine to phosphocholine. PEAMT uses S-adenosyl-L-methionine as a methyl donor. Phosphocholine then enters the Kennedy pathway. Alternatively, in a subpathway parallel to the Kennedy pathway, phosphoethanolamine can be converted into phosphatidylethanolamine. Phosphatidylethanolamine is also synthesized from phosphatidylserine in the endoplasmic reticulum by phosphatidylserine decarboxylase. Note that phosphatidylethanolamine can be converted to either phosphoethanolamine by a non-specific phospholipase or converted to ethanolamine by phospholipase D. The two methylated intermediates N-methylethanolamine phosphate and N-dimethylethanolamine phosphate can also undergo reactions parallel to the Kennedy pathway to form the methylated intermediates of phosphatidylethanolamine (otherwise catalyzed by phosphatidyl-N-methylethanolamine N-methyltransferase, localized to the endoplasmic reticulum membrane, to form phosphatidylcholine).

## Steps
1. Hydrogen Ion + L-Serine => Ethanolamine + Carbon dioxide; catalysed by serine decarboxylase (EMB1075); EC 4.1.1.-
2. Ethanolamine + Adenosine triphosphate => Adenosine diphosphate + Hydrogen Ion + O-Phosphoethanolamine; catalysed by choline/ethanolamine kinase (CK1); EC 2.7.1.82
3. O-Phosphoethanolamine + S-Adenosylmethionine => S-Adenosylhomocysteine + Hydrogen Ion + N-methylethanolamine phosphate; catalysed by phosphoethanolamine N-methyltransferase 1 (XPL1); EC 2.1.1.103
4. N-methylethanolamine phosphate + S-Adenosylmethionine => S-Adenosylhomocysteine + Hydrogen Ion + N-dimethylethanolamine phosphate; catalysed by phosphoethanolamine N-methyltransferase 1 (XPL1); EC 2.1.1.103
5. N-dimethylethanolamine phosphate + S-Adenosylmethionine => S-Adenosylhomocysteine + Hydrogen Ion + Phosphorylcholine; catalysed by phosphoethanolamine N-methyltransferase 1 (XPL1)
6. Water + Phosphorylcholine => Choline + Pyrophosphate; catalysed by phosphoethanolamine/phosphocholine phosphatase (PEPC1); EC 3.1.3.75
7. Choline + Adenosine triphosphate => Adenosine diphosphate + Phosphorylcholine; catalysed by choline/ethanolamine kinase (CK1)
8. Cytidine triphosphate + Phosphorylcholine => CDP-Choline + Pyrophosphate; catalysed by choline-phosphate cytidylyltransferase 1 (CCT1); EC 2.7.7.15
9. Cytidine triphosphate + Hydrogen Ion + N-dimethylethanolamine phosphate => CDP-N-dimethylethanolamine + Pyrophosphate; catalysed by choline-phosphate cytidylyltransferase 1 (CCT1); EC 2.7.7.-
10. Cytidine triphosphate + Hydrogen Ion + N-methylethanolamine phosphate => CDP-N-methylethanolamine + Pyrophosphate; catalysed by choline-phosphate cytidylyltransferase 1 (CCT1); EC 2.7.7.57
11. Cytidine triphosphate + O-Phosphoethanolamine => CDP-Ethanolamine + Pyrophosphate; catalysed by ethanolamine-phosphate cytidylyltransferase (PECT1); EC 2.7.7.14
12. PS(22:0/22:1(13Z)) => PE(22:0/22:1(13Z)) + Carbon dioxide; catalysed by phosphatidylserine decarboxylase proenzyme 3 (PSD3)
13. Transport: PE(22:0/22:1(13Z)) [Endoplasmic Reticulum] => PE(22:0/22:1(13Z)) [Cytoplasm]
14. Water + PE(22:0/22:1(13Z)) => Ethanolamine + PA(22:0/22:1(13Z)); catalysed by phospholipase D alpha (PLDALPHA1)
15. Water + PE(22:0/22:1(13Z)) => DG(22:0/22:1(13Z)/0:0) + O-Phosphoethanolamine; catalysed by non-specific phospholipase C4 (NPC4)
16. DG(22:0/22:1(13Z)/0:0) + CDP-Choline => Cytidine monophosphate + PC(22:0/22:1(13Z)) + Hydrogen Ion; catalysed by choline/ethanolaminephosphotransferase 1 (AAPT1); EC 2.7.8.2
17. Transport: PC(22:0/22:1(13Z)) [Endoplasmic Reticulum] => PC(22:0/22:1(13Z)) [Cytoplasm]
18. Water + PC(22:0/22:1(13Z)) => DG(22:0/22:1(13Z)/0:0) + Phosphorylcholine; catalysed by non-specific phospholipase C4 (NPC4)
19. CDP-N-dimethylethanolamine + DG(22:0/22:1(13Z)/0:0) => Cytidine monophosphate + PE-NMe2(22:0/22:1(13Z)) + Hydrogen Ion; catalysed by choline/ethanolaminephosphotransferase 1 (AAPT1); EC 2.7.8.-
20. Transport: PE-NMe2(22:0/22:1(13Z)) [Cytoplasm] => PE-NMe2(22:0/22:1(13Z)) [Endoplasmic Reticulum]
21. PE-NMe2(22:0/22:1(13Z)) + S-Adenosylmethionine => S-Adenosylhomocysteine + PC(22:0/22:1(13Z)); catalysed by phosphatidyl-N-methylethanolamine N-methyltransferase (PLMT)
22. Water + PC(22:0/22:1(13Z)) => PA(22:0/22:1(13Z)) + Hydrogen Ion + Choline; catalysed by phospholipase D alpha (PLDALPHA1)
23. CDP-N-methylethanolamine + DG(22:0/22:1(13Z)/0:0) => Cytidine monophosphate + Hydrogen Ion + PE-NMe(22:0/22:1(13Z)); catalysed by choline/ethanolaminephosphotransferase 1 (AAPT1); EC 2.7.8.-
24. Transport: PE-NMe(22:0/22:1(13Z)) [Cytoplasm] => PE-NMe(22:0/22:1(13Z)) [Endoplasmic Reticulum]
25. PE-NMe(22:0/22:1(13Z)) + S-Adenosylmethionine => S-Adenosylhomocysteine + PE-NMe2(22:0/22:1(13Z)); catalysed by phosphatidyl-N-methylethanolamine N-methyltransferase (PLMT)
26. CDP-Ethanolamine + DG(22:0/22:1(13Z)/0:0) => Cytidine monophosphate + PE(22:0/22:1(13Z)); catalysed by choline/ethanolaminephosphotransferase 1 (AAPT1)

## Proteins
choline-phosphate cytidylyltransferase 1 (CCT1, Q9ZV56); choline/ethanolamine kinase (CK1, Q9M9H6); serine decarboxylase (EMB1075, Q9MA74); phosphoethanolamine/phosphocholine phosphatase (PEPC1, Q9FZ62); phosphoethanolamine N-methyltransferase 1 (XPL1, Q9FR44); phospholipase D alpha (PLDALPHA1, Q38882); phosphatidyl-N-methylethanolamine N-methyltransferase (PLMT, Q9SAH5); phosphatidylserine decarboxylase proenzyme 3 (PSD3, A4GNA8); non-specific phospholipase C4 (NPC4, Q9SRQ7); choline/ethanolaminephosphotransferase 1 (AAPT1, O82567); ethanolamine-phosphate cytidylyltransferase (PECT1, Q9ZVI9)

## Metabolites
Adenosine diphosphate; Adenosine triphosphate; CDP-Choline; CDP-Ethanolamine; CDP-N-dimethylethanolamine; CDP-N-methylethanolamine; Carbon dioxide; Choline; Cytidine monophosphate; Cytidine triphosphate; DG(22:0/22:1(13Z)/0:0); Ethanolamine; Hydrogen Ion; L-Serine; N-dimethylethanolamine phosphate; N-methylethanolamine phosphate; O-Phosphoethanolamine; PA(22:0/22:1(13Z)); PC(22:0/22:1(13Z)); PE(22:0/22:1(13Z)); PE-NMe(22:0/22:1(13Z)); PE-NMe2(22:0/22:1(13Z)); PS(22:0/22:1(13Z)); Phosphorylcholine; Pyrophosphate; S-Adenosylhomocysteine; S-Adenosylmethionine; Water

## References
PMID 25966764, PMID 22024570, PMID 22791820, PMID 17189343, PMID 22303259, PMID 15147879, PMID 11461929, PMID 23995083